Pathway: Carbon fixation in photosynthetic organisms - Staphylococcus aureus 502A
KEGG pathway saud00710
Organism: Staphylococcus aureus 502A (Prokaryotes > Bacteria > Bacilli > Staphylococcus)
The steps and any description are KEGG's general ones. This genome's genes are matched to them by orthology.
Class: Metabolism > Energy metabolism

Reductive pentose phosphate cycle (Calvin cycle) (module M00165, partly present):
(1) CO2 + D-Ribulose 1,5-bisphosphate => 3-Phospho-D-glycerate. Reaction R00024. No gene is listed for this step.
(2) 3-Phospho-D-glycerate => 3-Phospho-D-glyceroyl phosphate. ATP + 3-Phospho-D-glycerate <=> ADP + 3-Phospho-D-glyceroyl phosphate (R01512, EC 2.7.2.3). Catalysed by phosphoglycerate kinase: CH52_01890.
(3) 3-Phospho-D-glyceroyl phosphate => D-Glyceraldehyde 3-phosphate. D-Glyceraldehyde 3-phosphate + Orthophosphate + NAD+ <=> 3-Phospho-D-glyceroyl phosphate + NADH + H+ (R01061, EC 1.2.1.12, 1.2.1.59). Catalysed by glyceraldehyde 3-phosphate dehydrogenase (phosphorylating): CH52_01895; glyceraldehyde-3-phosphate dehydrogenase (NAD(P)+) (phosphorylating): CH52_10670. Alternatively: D-Glyceraldehyde 3-phosphate + Orthophosphate + NADP+ <=> 3-Phospho-D-glyceroyl phosphate + NADPH + H+ (R01063, EC 1.2.1.59). Catalysed by glyceraldehyde-3-phosphate dehydrogenase (NAD(P)+) (phosphorylating): CH52_10670.
(4) D-Glyceraldehyde 3-phosphate <=> Glycerone phosphate (R01015, EC 5.3.1.1). Catalysed by triosephosphate isomerase (TIM): tpiA (CH52_01885).
(5) D-Glyceraldehyde 3-phosphate + Glycerone phosphate => D-Fructose 1,6-bisphosphate. D-Fructose 1,6-bisphosphate <=> Glycerone phosphate + D-Glyceraldehyde 3-phosphate (R01068, EC 4.1.2.13). Catalysed by fructose-bisphosphate aldolase, class I: CH52_05975; fructose-bisphosphate aldolase, class II: CH52_08335.
(6) D-Fructose 1,6-bisphosphate => D-Fructose 6-phosphate. D-Fructose 1,6-bisphosphate + H2O <=> D-Fructose 6-phosphate + Orthophosphate (R00762, EC 3.1.3.11). Catalysed by fructose-1,6-bisphosphatase III: CH52_06420.
(7) D-Fructose 6-phosphate + D-Glyceraldehyde 3-phosphate <=> D-Erythrose 4-phosphate + D-Xylulose 5-phosphate (R01067, EC 2.2.1.1). Catalysed by transketolase: CH52_12350.
(8) D-Erythrose 4-phosphate + Glycerone phosphate => Sedoheptulose 1,7-bisphosphate. Sedoheptulose 1,7-bisphosphate <=> Glycerone phosphate + D-Erythrose 4-phosphate (R01829, EC 4.1.2.13). Catalysed by fructose-bisphosphate aldolase, class I: CH52_05975; fructose-bisphosphate aldolase, class II: CH52_08335.
(9) From the product of step 7: D-Erythrose 4-phosphate + D-Fructose 6-phosphate => Sedoheptulose 7-phosphate + D-Glyceraldehyde 3-phosphate. Sedoheptulose 7-phosphate + D-Glyceraldehyde 3-phosphate <=> D-Erythrose 4-phosphate + D-Fructose 6-phosphate (R08575, EC 2.2.1.2). Catalysed by transaldolase: CH52_10210.
(10) From the product of step 8: Sedoheptulose 1,7-bisphosphate => Sedoheptulose 7-phosphate. Reaction R01845. No gene is listed for this step.
(11) Sedoheptulose 7-phosphate + D-Glyceraldehyde 3-phosphate <=> D-Ribose 5-phosphate + D-Xylulose 5-phosphate (R01641, EC 2.2.1.1). Catalysed by transketolase: CH52_12350.
(12) D-Ribose 5-phosphate <=> D-Ribulose 5-phosphate (R01056, EC 5.3.1.6). Catalysed by ribose 5-phosphate isomerase A: CH52_07290.
(13) From the product of step 11: D-Xylulose 5-phosphate => D-Ribulose 5-phosphate. D-Ribulose 5-phosphate <=> D-Xylulose 5-phosphate (R01529, EC 5.1.3.1). Catalysed by ribulose-phosphate 3-epimerase: CH52_12975.
(14) D-Ribulose 5-phosphate => D-Ribulose 1,5-bisphosphate. Reaction R01523. No gene is listed for this step.

Further reactions:
  Oxaloacetate => Phosphoenolpyruvate. ATP + Oxaloacetate <=> ADP + Phosphoenolpyruvate + CO2 (R00341, EC 4.1.1.49). Catalysed by phosphoenolpyruvate carboxykinase (ATP): CH52_10165.
